Generated by homology with MetaCyc database (JunGeng/Microbiota-D3): L-lysine fermentation to acetate and butanoate
Organism: Streptococcus gordonii str. Challis substr. CH1
3 reactions and 3 genes.

1. acetyl-CoA C-acetyltransferase;acetoacetyl-CoA thiolase;acetyl-CoA acetyltransferase;acetoacetyl-CoA beta-ketothiolase (ACETYL-COA-ACETYLTRANSFER-RXN), EC 2.3.1.9
   2 acetyl-CoA <=> acetoacetyl-CoA + CoA  (system)
   Genes: WP_011999774.1

2. acetate kinase (ACETATEKIN-RXN), EC 2.7.2.1
   acetate + ATP <=> acetyl phosphate + ADP  (system)
   Genes: WP_012130934.1

3. phosphate acetyltransferase;phosphotransacetylase (PHOSACETYLTRANS-RXN), EC 2.3.1.8
   acetyl-CoA + phosphate <=> acetyl phosphate + CoA  (system)
   Genes: WP_012000620.1